One subsystem of Volvox_carteri_SEED_model (dengxiao01/model_contorl), a genome-scale metabolic model of Volvox carteri: 17 reactions and 10 genes.
The model file names no subsystems; reactions are grouped by the subsystem or pathway that their identifiers have in BiGG, VMH, KEGG or MetaCyc, so a group may be only a fragment of its pathway.

- ATP + ribose-5-phosphate -> AMP + H+ + PRPP in the cytosol_0. ATP D ribose 5 phosphate diphosphotransferase (EC 2.7.6.1), encoded by Vocar20004299m.
- ribose-5-phosphate <-> D-Ribulose5-phosphate in the cytosol_0. D ribose 5 phosphate aldose ketose isomerase (EC 5.3.1.6), encoded by Vocar20005741m.
- ribose-5-phosphate <-> D-Ribulose5-phosphate in the nucleus_0. D ribose 5 phosphate aldose ketose isomerase n0 (EC 5.3.1.6), encoded by Vocar20005741m.
- NADP + 6-Phospho-D-gluconate -> NADPH + CO2 + D-Ribulose5-phosphate in the mitochondria_0. 6-Phospho-D-gluconate:NADP+ 2-oxidoreductase (decarboxylating) (EC 1.1.1.351, 1.1.1.44), encoded by Vocar20003897m.
- Glyceraldehyde3-phosphate + Sedoheptulose7-phosphate <-> ribose-5-phosphate + D-Xylulose5-phosphate in the stroma_0. Sedoheptulose 7 phosphate D glyceraldehyde 3 phosphate glycolaldehyde transferase d0 (EC 2.2.1.1), encoded by Vocar20010613m.
- ATP + ribose-5-phosphate -> AMP + H+ + PRPP in the stroma_0. ATP D ribose 5 phosphate diphosphotransferase d0 (EC 2.7.6.1), encoded by Vocar20004299m.
- ribose-5-phosphate <-> D-Ribulose5-phosphate in the stroma_0. D ribose 5 phosphate aldose ketose isomerase d0 (EC 5.3.1.6), encoded by Vocar20005741m.
- D-Ribulose5-phosphate <-> D-Xylulose5-phosphate in the stroma_0. D-Ribulose-5-phosphate 3-epimerase (EC 5.1.3.1), encoded by Vocar20000806m or Vocar20003737m.
- Glyceraldehyde3-phosphate + 6-O-phosphonato-beta-D-fructofuranose <-> D-Xylulose5-phosphate + D-Erythrose4-phosphate in the stroma_0. beta D Fructose 6 phosphate D glyceraldehyde 3 phosphate glycolaldehyde transferase d0 (EC 2.2.1.1), encoded by Vocar20010613m.
- Glyceraldehyde3-phosphate + Sedoheptulose7-phosphate <-> D-Erythrose4-phosphate + 6-O-phosphonato-beta-D-fructofuranose in the stroma_0. TRANSALDOL-RXN (EC 2.2.1.2), encoded by Vocar20009405m.
- ATP + GLCN -> ADP + H+ + 6-Phospho-D-gluconate in the cytosol_0. ATP:D-Gluconate 6-phosphotransferase (EC 2.7.1.12), encoded by unknown gene.
- NADP + 6-Phospho-D-gluconate -> NADPH + CO2 + D-Ribulose5-phosphate in the cytosol_0. 6-Phospho-D-gluconate:NADP+ 2-oxidoreductase (decarboxylating) (EC 1.1.1.351, 1.1.1.44), encoded by Vocar20003897m.
- H2O + 6-phospho-D-glucono-1-5-lactone <-> H+ + 6-Phospho-D-gluconate in the cytosol_0. 6-Phospho-D-glucono-1,5-lactone lactonohydrolase (EC 3.1.1.31), encoded by Vocar20008547m.
- NADP + beta-D-Glucose 6-phosphate <-> NADPH + H+ + 6-phospho-D-glucono-1-5-lactone in the cytosol_0. beta-D-Glucose-6-phosphate:NADP+ 1-oxoreductase (EC 1.1.1.49), encoded by Vocar20012131m or Vocar20010008m.
- NADP + beta-D-Glucose 6-phosphate <-> NADPH + H+ + 6-phospho-D-glucono-1-5-lactone in the stroma_0. beta-D-Glucose-6-phosphate:NADP+ 1-oxoreductase (EC 1.1.1.49), encoded by Vocar20012131m or Vocar20010008m.
- H2O + 6-phospho-D-glucono-1-5-lactone <-> H+ + 6-Phospho-D-gluconate in the stroma_0. 6-Phospho-D-glucono-1,5-lactone lactonohydrolase (EC 3.1.1.31), encoded by Vocar20008547m.
- NADP + 6-Phospho-D-gluconate -> NADPH + CO2 + D-Ribulose5-phosphate in the stroma_0. 6-Phospho-D-gluconate:NADP+ 2-oxidoreductase (decarboxylating) (EC 1.1.1.351, 1.1.1.44), encoded by Vocar20003897m.

Subsystem: Pentose phosphate pathway